# Cardiolipin Biosynthesis CL(i-12:0/i-19:0/22:0/24:0) (PW552718)

Organism: Mus musculus
Category: Metabolic
Propagated by homology from PW490679

## Summary
Cardiolipin (CL) is an important component of the inner mitochondrial membrane where it constitutes about 20% of the total lipid composition. It is essential for the optimal function of numerous enzymes that are involved in mitochondrial energy metabolism (Wikipedia). Cardiolipin biosynthesis occurs mainly in the mitochondria, but there also exists an alternative synthesis route for CDP-diacylglycerol that takes place in the endoplasmic reticulum. This second route may supplement this pathway. All membrane-localized enzymes are coloured dark green in the image. First, dihydroxyacetone phosphate (or glycerone phosphate) from glycolysis is used by the cytosolic enzyme glycerol-3-phosphate dehydrogenase [NAD(+)] to synthesize sn-glycerol 3-phosphate. Second, the mitochondrial outer membrane enzyme glycerol-3-phosphate acyltransferase esterifies an acyl-group to the sn-1 position of sn-glycerol 3-phosphate to form 1-acyl-sn-glycerol 3-phosphate (lysophosphatidic acid or LPA). Third, the enzyme 1-acyl-sn-glycerol-3-phosphate acyltransferase converts LPA into phosphatidic acid (PA or 1,2-diacyl-sn-glycerol 3-phosphate) by esterifying an acyl-group to the sn-2 position of the glycerol backbone. PA is then transferred to the inner mitochondrial membrane to continue cardiolipin synthesis. Fourth, magnesium-dependent phosphatidate cytidylyltransferase catalyzes the conversion of PA into CDP-diacylglycerol. Fifth, CDP-diacylglycerol--glycerol-3-phosphate 3-phosphatidyltransferase synthesizes phosphatidylglycerophosphate (PGP). Sixth, phosphatidylglycerophosphatase and protein-tyrosine phosphatase dephosphorylates PGP to form phosphatidylglycerol (PG). Last, cardiolipin synthase catalyzes the synthesis of cardiolipin by transferring a phosphatidyl group from a second CDP-diacylglycerol to PG. It requires a divalent metal cation cofactor.

## Reactions among these elements
1. Dihydroxyacetone phosphate + NADH => Glycerol 3-phosphate + NAD; catalyst: Glycerol-3-phosphate dehydrogenase [NAD(+)], cytoplasmic (Gpd1)
2. Isododecanoyl-CoA + Glycerol 3-phosphate => Coenzyme A + LysoPA(i-12:0/0:0); catalyst: Glycerol-3-phosphate acyltransferase
3. LysoPA(i-12:0/0:0) + Isononadecanoyl-CoA => PA(i-12:0/i-19:0) + Coenzyme A; catalyst: 1-Acyl-sn-glycerol-3-phosphate acyltransferase epsilon
4. Cytidine triphosphate + PA(i-12:0/i-19:0) => Pyrophosphate + CDP-DG(i-12:0/i-19:0); catalyst: Phosphatidate cytidylyltransferase 2
5. CDP-DG(i-12:0/i-19:0) + Glycerol 3-phosphate => PGP(i-12:0/i-19:0) + Cytidine monophosphate; catalyst: CDP-diacylglycerol--glycerol-3-phosphate 3-phosphatidyltransferase, mitochondrial

## Proteins
Glycerol-3-phosphate dehydrogenase [NAD(+)], cytoplasmic (Gpd1, P13707); Glycerol-3-phosphate dehydrogenase [NAD(+)], cytoplasmic (Gpd1, Q5DTS5); 1-Acyl-sn-glycerol-3-phosphate acyltransferase epsilon (Agpat5, Q9D1E8); 1-acyl-sn-glycerol-3-phosphate acyltransferase epsilon (Agpat5, Q8CGN6); Phosphatidate cytidylyltransferase 2 (Cds2, Q99L43); Phosphatidate cytidylyltransferase 2 (Cds2, Q6NSU1); CDP-diacylglycerol--glycerol-3-phosphate 3-phosphatidyltransferase, mitochondrial (Pgs1, Q8BHF7); CDP-diacylglycerol--glycerol-3-phosphate 3-phosphatidyltransferase, mitochondrial (Pgs1, Q8R4R7); Phosphatidylglycerophosphatase and protein-tyrosine phosphatase 1 (Ptpmt1, Q66GT5); Phosphatidylglycerophosphatase and protein-tyrosine phosphatase 1 (Ptpmt1, Q9D622); Glycerol-3-phosphate acyltransferase; Cardiolipin synthase

## Genes in the diagram
Gpam, Crls1

## Metabolites
CDP-DG(22:0/24:0); CDP-DG(i-12:0/i-19:0); Coenzyme A; Cytidine monophosphate; Cytidine triphosphate; Dihydroxyacetone phosphate; Glycerol 3-phosphate; Hydrogen Ion; Isododecanoyl-CoA; Isononadecanoyl-CoA; LysoPA(i-12:0/0:0); NAD; NADH; PA(i-12:0/i-19:0); PG(16:0/16:0); PGP(i-12:0/i-19:0); Phosphate; Pyrophosphate; Water